124 (SBRG/bigg_models): Alanine and Aspartate Metabolism
Organism: an organism or community that the file does not name
10 reactions and 13 genes.

reaction | equation | compartment | EC | gene rule | PMID
ALAR: Alanine racemase | L-Alanine ⇌ D-Alanine | cytosol | 5.1.1.1 | ECABU_c14560 or ECABU_c45820 | -
DAAD: D-Amino acid dehydrogenase | D-Alanine + H2O + FAD → Pyruvate + Ammonium + FADH2 | cytosol | 1.4.99.1 | ECABU_c14550 | -
ALATA_L: L-alanine transaminase | 2-Oxoglutarate + L-Alanine ⇌ Pyruvate + L-Glutamate | cytosol | 2.6.1.2 | ECABU_c26220 or ECABU_c26990 | -
ASPTA: Aspartate transaminase | 2-Oxoglutarate + L-Aspartate ⇌ L-Glutamate + Oxaloacetate | cytosol | 2.6.1.1 | ECABU_c09670 | -
ASNNpp: L-asparaginase | H2O + L-Asparagine → Ammonium + L-Aspartate | periplasm | 3.5.1.1, 3.5.1.38, 3.5.5.4 | ECABU_c32440 | -
VPAMT | 3-Methyl-2-oxobutanoate + L-Alanine → Pyruvate + L-Valine | cytosol | - | ECABU_c40150 | -
ASNN: L-asparaginase | L-Asparagine + H2O → Ammonium + L-Aspartate | cytosol | 3.5.1.1, 3.5.1.38, 3.5.5.4 | ECABU_c20260 or ECABU_c08690 | -
ASNS1: Asparagine synthase (glutamine-hydrolysing) | ATP + L-Glutamine + H2O + L-Aspartate → Diphosphate + AMP + L-Glutamate + H+ + L-Asparagine | cytosol | 6.3.5.4 | ECABU_c07190 | -
ASNS2: Asparagine synthetase | ATP + Ammonium + L-Aspartate → Diphosphate + L-Asparagine + AMP + H+ | cytosol | 6.3.1.1, 6.3.5.4 | ECABU_c42290 | -
ASPT: L-aspartase | L-Aspartate → Ammonium + Fumarate | cytosol | 4.3.1.1 | ECABU_c46940 | -